Shigella flexneri 2002017_GCF_000022245.1.seed (wupeng1998/PEAR): Vitamin B6 metabolism
Organism: Shigella flexneri 2002017
12 reactions and 13 genes.
The model file names no subsystems; reactions are grouped by the subsystem or pathway that their identifiers have in BiGG, VMH, KEGG or MetaCyc, so a group may be only a fragment of its pathway.

reaction | equation | compartment | EC | gene rule | PMID
rxn04070_c0: pyridoxine 5'-phosphate synthase | 1-deoxy-D-xylulose5-phosphate + 3-Amino-2-oxopropyl phosphate -> 2 H2O + Phosphate + H+ + Pyridoxine phosphate | cytosol | 2.6.99.2 | WP_004969731.1 | -
rxn00209_c0: Pyridoxine 5-phosphate:oxygen oxidoreductase (deaminating) | O2 + Pyridoxine phosphate -> Pyridoxal phosphate + H2O2 | cytosol | 1.4.3.5 | WP_001282319.1 | -
rxn00123_c0: pyridoxal-5'-phosphate phosphohydrolase | H2O + Pyridoxal phosphate -> Phosphate + Pyridoxal | cytosol | 3.1.3.74 | WP_000285348.1 or WP_000805504.1 or WP_005053018.1 or WP_005049371.1 | -
rxn00124_c0: ATP:pyridoxal 5'-phosphotransferase | ATP + Pyridoxal -> ADP + Pyridoxal phosphate + H+ | cytosol | 2.7.1.35 | WP_000096660.1 or WP_000977233.1 | -
rxn01331_c0: D-erythrose 4-phosphate:NAD+ oxidoreductase | H2O + NAD + D-Erythrose4-phosphate -> NADH + 2 H+ + 4-Phosphoerythronate | cytosol | 1.2.1.72 | WP_000218480.1 | -
rxn02939_c0: 4-phospho-D-erythronate:NAD+ 2-oxidoreductase | NAD + 4-Phosphoerythronate <-> NADH + H+ + 2-Oxo-3-hydroxy-4-phosphobutanoate | cytosol | 1.1.1.290 | WP_000699105.1 | -
rxn03445_c0: O-Phospho-4-hydroxy-L-threonine:2-oxoglutarate aminotransferase | 2-Oxoglutarate + 4-(Phosphonooxy)-threonine <-> L-Glutamate + 2-Oxo-3-hydroxy-4-phosphobutanoate | cytosol | 2.6.1.52 | WP_000057149.1 | -
rxn03951_c0: NAD-dependent threonine 4-phosphate dehydrogenase | NAD + 4-(Phosphonooxy)-threonine <-> NADH + H+ + 2-Amino-3-oxo-4-phosphonooxybutyrate | cytosol | 1.1.1.262 | WP_000241261.1 | -
rxn03446_c0: O-Phospho-4-hydroxy-L-threonine phospho-lyase (adding water) | H2O + 4-(Phosphonooxy)-threonine -> Phosphate + 4-Hydroxy-L-threonine | cytosol | 4.2.3.1 | WP_000781046.1 | -
rxn01396_c0: ATP:pyridoxine 5'-phosphotransferase | ATP + Pyridoxol -> ADP + H+ + Pyridoxine phosphate | cytosol | 2.7.1.-, 2.7.1.35 | WP_000096660.1 or WP_000977233.1 | -
rxn01807_c0: ATP:pyridoxal 5'-phosphotransferase | ATP + PM -> ADP + H+ + Pyridoxamine phosphate | cytosol | 2.7.1.35 | WP_000096660.1 or WP_000977233.1 | -
rxn00208_c0: Pyridoxamine-5'-phosphate:oxygen oxidoreductase (deaminating) | H2O + O2 + Pyridoxamine phosphate -> NH3 + Pyridoxal phosphate + H2O2 | cytosol | 1.4.3.5 | WP_001282319.1 | -

Genes: WP_004969731.1, WP_000218480.1, WP_001282319.1, WP_000241261.1, WP_000285348.1, WP_000805504.1, WP_005053018.1, WP_005049371.1, WP_000699105.1, WP_000096660.1, WP_000977233.1, WP_000781046.1, WP_000057149.1